# Metabolic pathways - Humisphaera borealis (part 7 of 7)
KEGG pathway hbs01100
Organism: Humisphaera borealis (Prokaryotes > Bacteria > Planctomycetota > Humisphaera)
Derived from the reference map by orthology, which does not show that the pathway is active here.

Further reactions:
- N-Acetyl-D-glucosamine 6-phosphate <=> D-Glucosamine 6-phosphate. N-Acetyl-D-glucosamine 6-phosphate + H2O <=> D-Glucosamine 6-phosphate + Acetate (R02059, EC 3.5.1.25). Catalysed by N-acetylglucosamine-6-phosphate deacetylase: IPV69_06640, IPV69_18665.
- N-Acetyl-D-glucosamine 6-phosphate <=> N-Acetylmuramic acid 6-phosphate. (R)-Lactate + N-Acetyl-D-glucosamine 6-phosphate <=> N-Acetylmuramic acid 6-phosphate + H2O (R08555, EC 4.2.1.126). Catalysed by N-acetylmuramic acid 6-phosphate etherase: murQ (IPV69_10245).
- Ethanolamine <=> Acetaldehyde. Ethanolamine <=> Acetaldehyde + Ammonia (R00749, EC 4.3.1.7). Catalysed by ethanolamine ammonia-lyase large subunit: IPV69_10185; ethanolamine ammonia-lyase small subunit: eutC (IPV69_10190).
- Cardiolipin <=> Phosphatidylglycerol. 2 Phosphatidylglycerol <=> Cardiolipin + Glycerol (R07390, EC 2.7.8.-). Catalysed by cardiolipin synthase A/B: cls (IPV69_03325), IPV69_07510, IPV69_20125.
- D-Glucose 6-phosphate <=> D-Glucose. ATP + D-Glucose <=> ADP + D-Glucose 6-phosphate (R00299, EC 2.7.1.2). Catalysed by glucokinase: glk; glucokinase: IPV69_03915, IPV69_25950.
- D-Glucose 6-phosphate <=> D-Fructose 6-phosphate (R00771, EC 5.3.1.9). Catalysed by glucose-6-phosphate isomerase: pgi.
- D-Glucose 6-phosphate <=> 1D-myo-Inositol 3-phosphate (R07324, EC 5.5.1.4). Catalysed by myo-inositol-1-phosphate synthase: IPV69_08540.
- D-Ornithine <=> 5-Amino-2-oxopentanoic acid. D-Ornithine + 2-Oxo acid <=> 5-Amino-2-oxopentanoic acid + D-Amino acid (R02459, EC 2.6.1.21). Catalysed by D-alanine transaminase: dat.
- Lactosylceramide <=> Lactosylceramide sulfate. Lactosylceramide sulfate + H2O <=> Lactosylceramide + Sulfate (R12961, EC 3.1.6.8). Catalysed by arylsulfatase A: IPV69_01355, IPV69_02220, IPV69_04230, IPV69_07085, IPV69_07730, IPV69_11410, IPV69_12775, IPV69_13870, IPV69_16290.
- Glutathione <=> Cys-Gly. Glutathione + H2O <=> Cys-Gly + L-Glutamate (R00494, EC 3.4.19.13). Catalysed by gamma-glutamyltranspeptidase / glutathione hydrolase: ggt (IPV69_11885).
- Cys-Gly <=> Glycine + L-Cysteine. Cys-Gly + H2O <=> L-Cysteine + Glycine (R00899, EC 3.4.11.1). Catalysed by leucyl aminopeptidase: IPV69_00035.
- Glutathione <=> (5-L-Glutamyl)-L-amino acid. Glutathione + L-Amino acid <=> Cys-Gly + (5-L-Glutamyl)-L-amino acid (R01262, EC 2.3.2.2). Catalysed by gamma-glutamyltranspeptidase / glutathione hydrolase: ggt.
- (5-L-Glutamyl)-L-amino acid <=> 5-Oxoproline. (5-L-Glutamyl)-L-amino acid <=> 5-Oxoproline + L-Amino acid (R03749, EC 4.3.2.9). Catalysed by gamma-glutamylcyclotransferase: IPV69_17615.
- R-S-Glutathione <=> R-S-Cysteinylglycine. R-S-Glutathione + H2O <=> R-S-Cysteinylglycine + L-Glutamate (R03916, EC 2.3.2.2). Catalysed by gamma-glutamyltranspeptidase / glutathione hydrolase: ggt.
- R-S-Cysteinylglycine <=> S-Substituted L-cysteine. R-S-Cysteinylglycine + H2O <=> S-Substituted L-cysteine + Glycine (R04951, EC 3.4.11.1). Catalysed by leucyl aminopeptidase: IPV69_00035.
- Glutathione disulfide <=> Glutathione. Hydrogen peroxide + 2 Glutathione <=> Glutathione disulfide + 2 H2O (R00274, EC 1.11.1.9). Catalysed by glutathione peroxidase: IPV69_12790.
- L-Fuculose 1-phosphate <=> Glycerone phosphate. L-Fuculose 1-phosphate <=> Glycerone phosphate + (S)-Lactaldehyde (R02262, EC 4.1.2.17). Catalysed by L-fuculose-phosphate aldolase: IPV69_01180, IPV69_18135.
- L-Fucono-1,5-lactone <=> L-Fuconate. L-Fucono-1,5-lactone + H2O <=> L-Fuconate (R10689, EC 3.1.1.120). Catalysed by L-fucono-1,5-lactonase: IPV69_23660.
- 4-Hydroxy-2-oxoglutarate <=> Glyoxylate. 4-Hydroxy-2-oxoglutarate <=> Pyruvate + Glyoxylate (R00470, EC 4.1.3.42). Catalysed by 2-dehydro-3-deoxyphosphogluconate aldolase / (4S)-4-hydroxy-2-oxoglutarate aldolase: eda.
- Nitrile <=> Ammonia. Nitrile + 2 H2O <=> Carboxylate + Ammonia (R00540, EC 3.5.5.1). Catalysed by nitrilase: IPV69_26380.
- L-Asparagine <=> L-Aspartate. ATP + L-Aspartate + L-Glutamine + H2O <=> AMP + Diphosphate + L-Asparagine + L-Glutamate (R00578, EC 6.3.5.4). Catalysed by asparagine synthase (glutamine-hydrolysing): asnB (IPV69_01020), asnB (IPV69_25110).
- ITP <=> IMP. ITP + H2O <=> IMP + Diphosphate (R00720, EC 3.6.1.66). Catalysed by XTP/dITP diphosphohydrolase: rdgB.
- ITP <=> IDP. ATP + IDP <=> ADP + ITP (R00722, EC 2.7.4.6). Catalysed by nucleoside-diphosphate kinase: ndk.
- Ethanol <=> Acetaldehyde. Ethanol + NADP+ <=> Acetaldehyde + NADPH + H+ (R00746, EC 1.1.1.2). Catalysed by alcohol/geraniol dehydrogenase (NADP+): IPV69_21200; alcohol dehydrogenase (NADP+): IPV69_11695.
- Ethanol <=> Acetaldehyde. Ethanol + NAD+ <=> Acetaldehyde + NADH + H+ (R00754, EC 1.1.1.1). Catalysed by alcohol dehydrogenase: IPV69_00270.
- D-Sorbitol <=> D-Fructose. D-Sorbitol + NAD+ <=> D-Fructose + NADH + H+ (R00875, EC 1.1.1.14). Catalysed by L-iditol 2-dehydrogenase: IPV69_03030.
- P1,P4-Bis(5'-uridyl) tetraphosphate <=> UTP. P1,P4-Bis(5'-uridyl) tetraphosphate + H2O <=> UTP + UMP (R00969, EC 3.6.1.17). Catalysed by bis(5'-nucleosidyl)-tetraphosphatase: IPV69_12890.
- Dolichyl phosphate D-mannose <=> GDP-mannose + Dolichyl phosphate. GDP-mannose + Dolichyl phosphate <=> GDP + Dolichyl phosphate D-mannose (R01009, EC 2.4.1.83). Catalysed by dolichol-phosphate mannosyltransferase: IPV69_16345.
- D-Ribose <=> D-Ribose 5-phosphate. ATP + D-Ribose <=> ADP + D-Ribose 5-phosphate (R01051, EC 2.7.1.15). Catalysed by ribokinase: rbsK (IPV69_07110).
- ADP-ribose <=> D-Ribose 5-phosphate. ADP-ribose + H2O <=> AMP + D-Ribose 5-phosphate (R01054, EC 3.6.1.13, 3.6.1.-). Catalysed by ADP-ribose diphosphatase: IPV69_20310, IPV69_25615.
- P1,P4-Bis(5'-guanosyl) tetraphosphate <=> GTP. P1,P4-Bis(5'-guanosyl) tetraphosphate + H2O <=> GTP + GMP (R01232, EC 3.6.1.17). Catalysed by bis(5'-nucleosidyl)-tetraphosphatase: IPV69_12890.
- 2-Oxosuccinamate <=> Oxaloacetate. 2-Oxosuccinamate + H2O <=> Oxaloacetate + Ammonia (R00348, EC 3.5.1.3). Catalysed by omega-amidase: IPV69_06970.
- Acyl-[acyl-carrier protein] <=> trans-2,3-Dehydroacyl-[acyl-carrier protein]. Acyl-[acyl-carrier protein] + NADP+ <=> trans-2,3-Dehydroacyl-[acyl-carrier protein] + NADPH + H+ (R01404, EC 1.3.1.10). Catalysed by enoyl-[acyl-carrier protein] reductase I: IPV69_06605.
- 5-Methylcytosine <=> Thymine. 5-Methylcytosine + H2O <=> Thymine + Ammonia (R01411, EC 3.5.4.1). Catalysed by cytosine/creatinine deaminase: IPV69_07835, IPV69_12740.
- 1,4-beta-D-Xylan <=> D-Xylose. D-Xylose + 1,4-beta-D-Xylan <=> 1,4-beta-D-Xylan + H2O (R01433, EC 3.2.1.37). Catalysed by xylan 1,4-beta-xylosidase: IPV69_14345, IPV69_15135.
- D-Xylose <=> D-Xylonolactone. D-Xylose + NAD+ <=> D-Xylonolactone + NADH + H+ (R01429, EC 1.1.1.121, 1.1.1.175). Catalysed by D-xylose 1-dehydrogenase (NADP+, D-xylono-1,5-lactone-forming): IPV69_09915.
- D-Xylonate <=> 2-Dehydro-3-deoxy-D-xylonate. D-Xylonate <=> 2-Dehydro-3-deoxy-D-xylonate + H2O (R02429, EC 4.2.1.82). Catalysed by xylonate dehydratase: IPV69_05775.
- 2-Dehydro-3-deoxy-D-xylonate <=> 2,5-Dioxopentanoate. 2-Dehydro-3-deoxy-D-xylonate <=> 2,5-Dioxopentanoate + H2O (R09186, EC 4.2.1.141). Catalysed by 2-dehydro-3-deoxy-D-arabinonate dehydratase: IPV69_26210.
- D-Xylose <=> D-Xylonolactone. D-Xylose + NADP+ <=> D-Xylonolactone + NADPH + H+ (R01430, EC 1.1.1.179). Catalysed by D-xylose 1-dehydrogenase (NADP+, D-xylono-1,5-lactone-forming): IPV69_09915.
- D-Xylose <=> D-Xylulose (R01432, EC 5.3.1.5). Catalysed by xylose isomerase: IPV69_08500, IPV69_23200.
- Cob(I)alamin <=> Cobamide coenzyme. ATP + Cob(I)alamin <=> Triphosphate + Cobamide coenzyme (R01492, EC 2.5.1.17). Catalysed by cob(I)alamin adenosyltransferase: IPV69_11580.
- Deoxycytidine <=> dCMP. dCMP + H2O <=> Deoxycytidine + Orthophosphate (R01664, EC 3.1.3.5). Catalysed by 5'/3'-nucleotidase: surE.
- Pyridoxal <=> Pyridoxamine. Pyridoxamine + H2O + Oxygen <=> Pyridoxal + Ammonia + Hydrogen peroxide (R01710, EC 1.4.3.5). Catalysed by pyridoxamine 5'-phosphate oxidase: IPV69_00220, pdxH.
- Pyridoxal <=> Pyridoxine. Pyridoxine + Oxygen <=> Pyridoxal + Hydrogen peroxide (R01711, EC 1.4.3.5). Catalysed by pyridoxamine 5'-phosphate oxidase: IPV69_00220, pdxH.
- (R)-S-Lactoylglutathione <=> (R)-Lactate. (R)-S-Lactoylglutathione + H2O <=> Glutathione + (R)-Lactate (R01736, EC 3.1.2.6). Catalysed by hydroxyacylglutathione hydrolase: IPV69_18960.
- Quinate <=> 3-Dehydroquinate. Quinate + PQQ <=> PQQH2 + 3-Dehydroquinate (R01873, EC 1.1.5.8). Catalysed by quinate dehydrogenase (quinone): IPV69_01825.
- Arachidonate <=> Phosphatidylcholine. Phosphatidylcholine + H2O <=> 1-Acyl-sn-glycero-3-phosphocholine + Arachidonate (R01317, EC 3.1.1.4). Catalysed by phospholipase A1/A2: IPV69_10435.
- Nicotinamide-beta-riboside <=> Nicotinamide D-ribonucleotide. Nicotinamide D-ribonucleotide + H2O <=> Nicotinamide-beta-riboside + Orthophosphate (R02323, EC 3.1.3.5). Catalysed by 5'/3'-nucleotidase: surE.
- Nicotinamide D-ribonucleotide <=> NAD+. ATP + Nicotinamide D-ribonucleotide <=> Diphosphate + NAD+ (R00137, EC 2.7.7.1, 2.7.7.18). Catalysed by nicotinate-nucleotide adenylyltransferase: nadD; HTH-type transcriptional regulator, transcriptional repressor of NAD biosynthesis genes: IPV69_21325.
- Nicotinamide-beta-riboside <=> Nicotinamide D-ribonucleotide. ATP + Nicotinamide-beta-riboside <=> ADP + Nicotinamide D-ribonucleotide (R02324, EC 2.7.1.22). Catalysed by HTH-type transcriptional regulator, transcriptional repressor of NAD biosynthesis genes: IPV69_21325.
- L-Rhamnose <=> L-Rhamnulose (R02437, EC 5.3.1.14). Catalysed by L-rhamnose isomerase: IPV69_05245.
- L-Rhamnulose <=> L-Rhamnulose 1-phosphate. ATP + L-Rhamnulose <=> ADP + L-Rhamnulose 1-phosphate (R03014, EC 2.7.1.5). Catalysed by rhamnulokinase: IPV69_00885.
- Deoxyuridine <=> dUMP. dUMP + H2O <=> Deoxyuridine + Orthophosphate (R02102, EC 3.1.3.5). Catalysed by 5'/3'-nucleotidase: surE.
- (R)-S-Lactoylglutathione <=> Methylglyoxal. (R)-S-Lactoylglutathione <=> Glutathione + Methylglyoxal (R02530, EC 4.4.1.5). Catalysed by lactoylglutathione lyase: IPV69_13605.
- beta-D-Fructose 6-phosphate <=> alpha-D-Glucose 6-phosphate. alpha-D-Glucose 6-phosphate <=> beta-D-Fructose 6-phosphate (R02740, EC 5.3.1.9). Catalysed by glucose-6-phosphate isomerase: pgi.
- 2-Deoxy-D-ribose 5-phosphate <=> D-Glyceraldehyde 3-phosphate. 2-Deoxy-D-ribose 5-phosphate <=> D-Glyceraldehyde 3-phosphate + Acetaldehyde (R01066, EC 4.1.2.4). Catalysed by deoxyribose-phosphate aldolase: deoC (IPV69_16120).
- 2-Deoxy-D-ribose 5-phosphate <=> Deoxyribose. 2-Deoxy-D-ribose 5-phosphate + ADP <=> Deoxyribose + ATP (R02750, EC 2.7.1.15). Catalysed by ribokinase: rbsK.
- 3-Oxoacyl-[acyl-carrier protein] <=> (3R)-3-Hydroxyacyl-[acyl-carrier protein]. (3R)-3-Hydroxyacyl-[acyl-carrier protein] + NADP+ <=> 3-Oxoacyl-[acyl-carrier protein] + NADPH + H+ (R02767, EC 1.1.1.100). Catalysed by 3-oxoacyl-[acyl-carrier protein] reductase: IPV69_07665, IPV69_12635, IPV69_13090, IPV69_14375, fabG.
- (3R)-3-Hydroxyacyl-[acyl-carrier protein] <=> trans-2,3-Dehydroacyl-[acyl-carrier protein]. (3R)-3-Hydroxyacyl-[acyl-carrier protein] <=> trans-2,3-Dehydroacyl-[acyl-carrier protein] + H2O (R10208, EC 4.2.1.59). Catalysed by 3-hydroxyacyl-[acyl-carrier-protein] dehydratase: IPV69_10850, IPV69_22170, IPV69_22180, IPV69_25555; UDP-3-O-[3-hydroxymyristoyl] N-acetylglucosamine deacetylase / 3-hydroxyacyl-[acyl-carrier-protein] dehydratase: fabZ.
- UDP-N-acetylmuramoyl-L-alanine <=> UDP-N-acetylmuramoyl-L-alanyl-D-glutamate. ATP + UDP-N-acetylmuramoyl-L-alanine + D-Glutamate <=> ADP + Orthophosphate + UDP-N-acetylmuramoyl-L-alanyl-D-glutamate (R02783, EC 6.3.2.9). Catalysed by UDP-N-acetylmuramoylalanine--D-glutamate ligase: murD (IPV69_14370).
- UDP-N-acetylmuramoyl-L-alanyl-gamma-D-glutamyl-L-lysine <=> UDPMurNAc(oyl-L-Ala-D-gamma-Glu-L-Lys-D-Ala-D-Ala). ATP + UDP-N-acetylmuramoyl-L-alanyl-gamma-D-glutamyl-L-lysine + D-Alanyl-D-alanine <=> ADP + Orthophosphate + UDPMurNAc(oyl-L-Ala-D-gamma-Glu-L-Lys-D-Ala-D-Ala) (R04573, EC 6.3.2.10). Catalysed by UDP-N-acetylmuramoyl-tripeptide--D-alanyl-D-alanine ligase: IPV69_22735.
- UDPMurNAc(oyl-L-Ala-D-gamma-Glu-L-Lys-D-Ala-D-Ala) <=> MurAc(oyl-L-Ala-D-gamma-Glu-L-Lys-D-Ala-D-Ala)-diphospho-undecaprenol. UDPMurNAc(oyl-L-Ala-D-gamma-Glu-L-Lys-D-Ala-D-Ala) + di-trans,poly-cis-Undecaprenyl phosphate <=> UMP + MurAc(oyl-L-Ala-D-gamma-Glu-L-Lys-D-Ala-D-Ala)-diphospho-undecaprenol (R05629, EC 2.7.8.13). Catalysed by phospho-N-acetylmuramoyl-pentapeptide-transferase: mraY.
- MurAc(oyl-L-Ala-D-gamma-Glu-L-Lys-D-Ala-D-Ala)-diphospho-undecaprenol <=> Undecaprenyl-diphospho-N-acetylmuramoyl-(N-acetylglucosamine)-L-alanyl-gamma-D-glutamyl-L-lysyl-D-alanyl-D-alanine. MurAc(oyl-L-Ala-D-gamma-Glu-L-Lys-D-Ala-D-Ala)-diphospho-undecaprenol + UDP-N-acetyl-alpha-D-glucosamine <=> Undecaprenyl-diphospho-N-acetylmuramoyl-(N-acetylglucosamine)-L-alanyl-gamma-D-glutamyl-L-lysyl-D-alanyl-D-alanine + UDP (R05662, EC 2.4.1.227). Catalysed by UDP-N-acetylglucosamine--N-acetylmuramyl-(pentapeptide) pyrophosphoryl-undecaprenol N-acetylglucosamine transferase: IPV69_22720.
- P1,P4-Bis(5'-xanthosyl) tetraphosphate <=> XTP. P1,P4-Bis(5'-xanthosyl) tetraphosphate + H2O <=> XTP + Xanthosine 5'-phosphate (R02805, EC 3.6.1.17). Catalysed by bis(5'-nucleosidyl)-tetraphosphatase: IPV69_12890.
- XTP <=> Xanthosine 5'-phosphate. XTP + H2O <=> Xanthosine 5'-phosphate + Diphosphate (R02720, EC 3.6.1.66). Catalysed by XTP/dITP diphosphohydrolase: rdgB.
- Pantetheine <=> Pantetheine 4'-phosphate. ATP + Pantetheine <=> ADP + Pantetheine 4'-phosphate (R02971, EC 2.7.1.33). Catalysed by type III pantothenate kinase: IPV69_04315.
- 3-Mercaptolactate <=> Mercaptopyruvate. 3-Mercaptolactate + NAD+ <=> Mercaptopyruvate + NADH + H+ (R03104, EC 1.1.1.27). Catalysed by L-lactate dehydrogenase: IPV69_01175, IPV69_16500.
- UDP-N-acetylmuramoyl-L-alanine <=> UDP-N-acetylmuramate. ATP + UDP-N-acetylmuramate + L-Alanine <=> ADP + Orthophosphate + UDP-N-acetylmuramoyl-L-alanine (R03193, EC 6.3.2.8). Catalysed by UDP-N-acetylmuramate--alanine ligase: murC (IPV69_22715).
- 3-Carboxy-cis,cis-muconate <=> 3,4-Dihydroxybenzoate. 3,4-Dihydroxybenzoate + Oxygen <=> 3-Carboxy-cis,cis-muconate (R01631, EC 1.13.11.3). Catalysed by protocatechuate 3,4-dioxygenase, beta subunit: IPV69_25935.
- 2',3'-Cyclic AMP <=> 3'-AMP. 2',3'-Cyclic AMP + H2O <=> 3'-AMP (R03537, EC 3.1.4.16). Catalysed by 2',3'-cyclic-nucleotide 2'-phosphodiesterase: IPV69_14195.
- 3'-AMP <=> Adenosine. 3'-AMP + H2O <=> Adenosine + Orthophosphate (R01562, EC 3.1.3.6). Catalysed by 5'/3'-nucleotidase: surE.
- 2',3'-Cyclic UMP <=> 3'-UMP. 2',3'-Cyclic UMP + H2O <=> 3'-UMP (R03538, EC 3.1.4.16). Catalysed by 2',3'-cyclic-nucleotide 2'-phosphodiesterase: IPV69_14195.
- 3'-UMP <=> Uridine. 3'-UMP + H2O <=> Uridine + Orthophosphate (R01877, EC 3.1.3.6). Catalysed by 5'/3'-nucleotidase: surE.
- Carbamate <=> Carbamoyl phosphate. ATP + Carbamate <=> ADP + Carbamoyl phosphate (R01395, EC 6.3.5.5). Catalysed by carbamoyl-phosphate synthase large subunit: carB; carbamoyl-phosphate synthase small subunit: carA.
- D-Allose 6-phosphate <=> D-Allulose 6-phosphate (R09030, EC 5.3.1.6). Catalysed by ribose 5-phosphate isomerase B: rpiB.
- L-Selenocysteine <=> L-Alanine + Hydrogen selenide. L-Selenocysteine + Reduced acceptor <=> Hydrogen selenide + L-Alanine + Acceptor (R03599, EC 4.4.1.16). Catalysed by cysteine desulfurase / selenocysteine lyase: IPV69_12650, sufS (IPV69_14250).
- Linoleate <=> Phosphatidylcholine. Phosphatidylcholine + H2O <=> 1-Acyl-sn-glycero-3-phosphocholine + Linoleate (R07064, EC 3.1.1.4). Catalysed by phospholipase A1/A2: IPV69_10435.
- Glutaminyl-tRNA <=> L-Glutamine. ATP + L-Glutamine + tRNA(Gln) <=> AMP + Diphosphate + Glutaminyl-tRNA (R03652, EC 6.1.1.18). Catalysed by glutaminyl-tRNA synthetase: IPV69_22435.
- 2-Dehydro-3-deoxy-L-fuconate <=> L-Fuconate. L-Fuconate <=> 2-Dehydro-3-deoxy-L-fuconate + H2O (R03688, EC 4.2.1.68). Catalysed by L-fuconate dehydratase: IPV69_09170.
- Glutaminyl-tRNA <=> L-Glutamyl-tRNA(Gln). Glutaminyl-tRNA + L-Glutamate + Orthophosphate + ADP <=> L-Glutamyl-tRNA(Gln) + L-Glutamine + ATP + H2O (R03905, EC 6.3.5.7). Catalysed by aspartyl-tRNA(Asn)/glutamyl-tRNA(Gln) amidotransferase subunit A: gatA (IPV69_13275); aspartyl-tRNA(Asn)/glutamyl-tRNA(Gln) amidotransferase subunit B: gatB (IPV69_15710); aspartyl-tRNA(Asn)/glutamyl-tRNA(Gln) amidotransferase subunit C: gatC (IPV69_21070).
- 2',3'-Cyclic CMP <=> 3'-CMP. 2',3'-Cyclic CMP + H2O <=> 3'-CMP (R03929, EC 3.1.4.16). Catalysed by 2',3'-cyclic-nucleotide 2'-phosphodiesterase: IPV69_14195.
- 3'-CMP <=> Cytidine. 3'-CMP + H2O <=> Cytidine + Orthophosphate (R02370, EC 3.1.3.6). Catalysed by 5'/3'-nucleotidase: surE.
- 4-Carboxy-4-hydroxy-2-oxoadipate <=> (1E)-4-Oxobut-1-ene-1,2,4-tricarboxylate. 4-Carboxy-4-hydroxy-2-oxoadipate <=> (1E)-4-Oxobut-1-ene-1,2,4-tricarboxylate + H2O (R04478, EC 4.2.1.83). Catalysed by 4-oxalomesaconate hydratase: IPV69_00465.
- GM3 <=> Lactosylceramide. Lactosylceramide + N-Acetylneuraminate <=> GM3 + H2O (R03491, EC 3.2.1.18). Catalysed by sialidase-1: IPV69_21915, IPV69_24035.
- Phenylpropanoate <=> cis-3-(Carboxy-ethyl)-3,5-cyclo-hexadiene-1,2-diol. Phenylpropanoate + Oxygen + NADH + H+ <=> cis-3-(Carboxy-ethyl)-3,5-cyclo-hexadiene-1,2-diol + NAD+ (R06782, EC 1.14.12.19). Catalysed by 3-phenylpropionate/trans-cinnamate dioxygenase ferredoxin reductase component: IPV69_16325.
- Selenohomocysteine <=> L-Selenomethionine. Selenohomocysteine + 5-Methyltetrahydropteroyltri-L-glutamate <=> L-Selenomethionine + Tetrahydropteroyltri-L-glutamate (R09365, EC 2.1.1.13, 2.1.1.14). Catalysed by 5-methyltetrahydrofolate--homocysteine methyltransferase: metH; 5-methyltetrahydropteroyltriglutamate--homocysteine methyltransferase: IPV69_03925.
- L-Selenomethionine <=> Selenomethionyl-tRNA(Met). ATP + L-Selenomethionine + tRNA(Met) <=> AMP + Diphosphate + Selenomethionyl-tRNA(Met) (R04773, EC 6.1.1.10). Catalysed by methionyl-tRNA synthetase: IPV69_01075.
- 2',3'-Cyclic GMP <=> Guanosine 3'-phosphate. 2',3'-Cyclic GMP + H2O <=> Guanosine 3'-phosphate (R05135, EC 3.1.4.16). Catalysed by 2',3'-cyclic-nucleotide 2'-phosphodiesterase: IPV69_14195.
- Guanosine 3'-phosphate <=> Guanosine. Guanosine 3'-phosphate + H2O <=> Guanosine + Orthophosphate (R02148, EC 3.1.3.6). Catalysed by 5'/3'-nucleotidase: surE.
- trans-3-Chloroallyl aldehyde <=> trans-3-Chloro-2-propene-1-ol. trans-3-Chloro-2-propene-1-ol + NAD+ <=> trans-3-Chloroallyl aldehyde + NADH + H+ (R05233, EC 1.1.1.1). Catalysed by alcohol dehydrogenase: IPV69_00270.
- cis-3-Chloroallyl aldehyde <=> cis-3-Chloro-2-propene-1-ol. cis-3-Chloro-2-propene-1-ol + NAD+ <=> cis-3-Chloroallyl aldehyde + NADH + H+ (R05234, EC 1.1.1.1). Catalysed by alcohol dehydrogenase: IPV69_00270.
- cis-2-Chloro-4-carboxymethylenebut-2-en-1,4-olide <=> 2-Chloromaleylacetate. cis-2-Chloro-4-carboxymethylenebut-2-en-1,4-olide + H2O <=> 2-Chloromaleylacetate (R05511, EC 3.1.1.45). Catalysed by carboxymethylenebutenolidase: IPV69_17430, IPV69_20320.
- 4-Chlorocatechol <=> 5-Chloro-2-hydroxymuconic semialdehyde. 4-Chlorocatechol + Oxygen <=> 5-Chloro-2-hydroxymuconic semialdehyde (R05406, EC 1.13.11.2). Catalysed by catechol 2,3-dioxygenase: IPV69_26225.
- Biuret <=> Urea-1-carboxylate. Biuret + H2O <=> Urea-1-carboxylate + Ammonia (R05563, EC 3.5.1.84). Catalysed by biuret amidohydrolase: IPV69_25630, IPV69_25640.
- L-Allothreonine <=> Glycine. L-Allothreonine <=> Glycine + Acetaldehyde (R06171, EC 4.1.2.48). Catalysed by threonine aldolase: IPV69_11550.
- (6Z,9Z,12Z)-Octadecatrienoic acid <=> Linoleate. Linoleate + 2 Reduced ferredoxin + Oxygen + 2 H+ <=> (6Z,9Z,12Z)-Octadecatrienoic acid + 2 Oxidized ferredoxin + 2 H2O (R07063, EC 1.14.19.46). Catalysed by sn-1 linoleoyl-lipid 6-desaturase: IPV69_24075.
- 1-(1-Alkenyl)-sn-glycero-3-phosphoethanolamine <=> O-1-Alk-1-enyl-2-acyl-sn-glycero-3-phosphoethanolamine. O-1-Alk-1-enyl-2-acyl-sn-glycero-3-phosphoethanolamine + H2O <=> 1-(1-Alkenyl)-sn-glycero-3-phosphoethanolamine + Carboxylate (R07379, EC 3.1.1.4). Catalysed by phospholipase A1/A2: IPV69_10435.
- 4-Fluoromuconolactone <=> 2-Maleylacetate. 4-Fluoromuconolactone + H2O <=> 2-Maleylacetate + Hydrofluoric acid (R08121, EC 3.1.1.45). Catalysed by carboxymethylenebutenolidase: IPV69_17430, IPV69_20320.
- 1D-chiro-Inositol <=> 1-Keto-D-chiro-inositol. 1D-chiro-Inositol + NAD+ <=> 1-Keto-D-chiro-inositol + NADH + H+ (R09951, EC 1.1.1.369). Catalysed by myo-inositol 2-dehydrogenase / D-chiro-inositol 1-dehydrogenase: IPV69_02860.
- 1-Keto-D-chiro-inositol <=> 2,4,6/3,5-Pentahydroxycyclohexanone (R09952, EC 5.3.99.11). Catalysed by 2-keto-myo-inositol isomerase: IPV69_04355.
- (S)-2-Aminobutanoate <=> 2-Oxobutanoate. (S)-2-Aminobutanoate + 2-Oxoglutarate <=> 2-Oxobutanoate + L-Glutamate (R10991, EC 2.6.1.42). Catalysed by branched-chain amino acid aminotransferase: IPV69_00455, ilvE.
- H. pylori KDO2-lipid IVA <=> Stearoyl-KDO2-lipid IVA. Octadecanoyl-[acyl-carrier protein] + H. pylori KDO2-lipid IVA <=> Stearoyl-KDO2-lipid IVA + Acyl-carrier protein (R12193, EC 2.3.1.-). Catalysed by Kdo2-lipid IVA lauroyltransferase/acyltransferase: IPV69_05260, IPV69_06465.
- Acyl-[acyl-carrier protein] <=> Acyl phosphate. Acyl-[acyl-carrier protein] + Orthophosphate <=> Acyl phosphate + Acyl-carrier protein (R12240, EC 2.3.1.274). Catalysed by phosphate acyltransferase: plsX (IPV69_19110).
- Acyl-[acyl-carrier protein] + Malonyl-[acyl-carrier protein] <=> 3-Oxoacyl-[acyl-carrier protein] + CO2 + Acyl-carrier protein (R02768, EC 2.3.1.179). Catalysed by 3-oxoacyl-[acyl-carrier-protein] synthase II: IPV69_02755, IPV69_06410, IPV69_10835, fabF, IPV69_22160, IPV69_22165.

Other genes on the map:
- IPV69_19435: c-type cytochrome [K00406]
- IPV69_19430: hypothetical protein [K00407]
- IPV69_05300: acyl-CoA desaturase [K00507; EC 1.14.19.1]
- atpB (IPV69_23485): F0F1 ATP synthase subunit A [K02108]
- atpF (IPV69_23475): F0F1 ATP synthase subunit B [K02109]
- atpE (IPV69_23480): ATP synthase F0 subunit C [K02110]
- IPV69_23465: F0F1 ATP synthase subunit alpha [K02111; EC 7.1.2.2, 7.2.2.1]
- atpD (IPV69_20205): F0F1 ATP synthase subunit beta [K02112; EC 7.1.2.2, 7.2.2.1]
- atpH (IPV69_23470): ATP synthase F1 subunit delta [K02113]
- atpC (IPV69_03125): ATP synthase F1 subunit epsilon [K02114]
- atpG (IPV69_03890): ATP synthase F1 subunit gamma [K02115]
- IPV69_08150: cbb3-type cytochrome c oxidase subunit I [K02274; EC 7.1.1.9]
- ctaD (IPV69_09405): cytochrome c oxidase subunit I [K02274; EC 7.1.1.9]
- IPV69_08140: hypothetical protein [K02275; EC 7.1.1.9]
- coxB (IPV69_09400): cytochrome c oxidase subunit II [K02275; EC 7.1.1.9]
- IPV69_08175: cytochrome c oxidase subunit 3 [K02276; EC 7.1.1.9]
- IPV69_09410: cytochrome c oxidase subunit 3 family protein [K02276; EC 7.1.1.9]
- IPV69_08180: cytochrome C oxidase subunit IV family protein [K02277; EC 7.1.1.9]
- IPV69_09415: cytochrome C oxidase subunit IV family protein [K02277; EC 7.1.1.9]
- IPV69_26100: transporter [K02431; EC 5.1.3.29]
- IPV69_00470: glucosamine-6-phosphate isomerase [K02564; EC 3.5.99.6]
- nagB (IPV69_02410): glucosamine-6-phosphate deaminase [K02564; EC 3.5.99.6]
- IPV69_06645: glucosamine-6-phosphate deaminase [K02564; EC 3.5.99.6]
- IPV69_20380: glucosamine-6-phosphate deaminase [K02564; EC 3.5.99.6]
- waaC (IPV69_01305): lipopolysaccharide heptosyltransferase I [K02841; EC 2.4.99.23]
- IPV69_10380: glycosyltransferase family 9 protein [K02841; EC 2.4.99.23]
- waaF (IPV69_13550): lipopolysaccharide heptosyltransferase II [K02843; EC 2.4.99.24]
- IPV69_04495: glycosyltransferase family 4 protein [K02844; EC 2.4.1.-]
- IPV69_15890: glycosyltransferase family 4 protein [K02844; EC 2.4.1.-]
- IPV69_16265: penicillin-binding protein 2 [K03587; EC 3.4.16.4]
- IPV69_11995: NAD(P)/FAD-dependent oxidoreductase [K03885; EC 1.6.5.9]
- IPV69_11195: hypothetical protein [K05515; EC 3.4.16.4]
- dacB (IPV69_22405): D-alanyl-D-alanine carboxypeptidase/D-alanyl-D-alanine-endopeptidase [K07259; EC 3.4.16.4, 3.4.21.-]
- crtI (IPV69_01380): phytoene desaturase [K10210; EC 1.14.99.44]
- ccoN (IPV69_19425): cytochrome-c oxidase, cbb3-type subunit I [K15862; EC 7.1.1.9]
- IPV69_24415: CRTAC1 family protein [K21162]

Modules complete in this genome:
- Lysine biosynthesis, DAP aminotransferase pathway, aspartate => lysine (M00527)
- Valine/isoleucine biosynthesis, pyruvate => valine / 2-oxobutanoate => isoleucine (M00019)
- Serine biosynthesis, glycerate-3P => serine (M00020)
- Cysteine biosynthesis, serine => cysteine (M00021)
- Shikimate pathway, phosphoenolpyruvate + erythrose-4P => chorismate (M00022)
- C10-C20 isoprenoid biosynthesis, bacteria (M00364)
- C10-C20 isoprenoid biosynthesis, archaea (M00365)
- Ornithine biosynthesis, glutamate => ornithine (M00028)
- De novo purine biosynthesis, PRPP + glutamine => IMP (M00048)
- Adenine ribonucleotide biosynthesis, IMP => ADP,ATP (M00049)
- Guanine ribonucleotide biosynthesis, IMP => GDP,GTP (M00050)
- Pyrimidine ribonucleotide biosynthesis, UMP => UDP/UTP,CDP/CTP (M00052)
- Cytochrome c oxidase, cbb3-type (M00156)
- beta-Oxidation, acyl-CoA synthesis (M00086)
- ADP-LDmanHep biosynthesis, sedoheptulose-7P => ADP-LDmanHep (M00064)
- NADH:quinone oxidoreductase, prokaryotes (M00144)
- Citrate cycle, first carbon oxidation, oxaloacetate => 2-oxoglutarate (M00010)
- Citrate cycle, second carbon oxidation, 2-oxoglutarate => oxaloacetate (M00011)
- PRPP biosynthesis, ribose-5P => PRPP (M00005)
- Pentose phosphate pathway, oxidative phase, glucose-6P => ribulose-5P (M00006)
- NAD biosynthesis, aspartate => quinolinate => NAD (M00115)
- Pantothenate biosynthesis, valine/L-aspartate => pantothenate (M00119)
- Citrate cycle (TCA cycle, Krebs cycle) (M00009)
- Proline biosynthesis, glutamate => proline (M00015)
- Biotin biosynthesis, pimeloyl-ACP/CoA => biotin (M00123)
- C5 isoprenoid biosynthesis, non-mevalonate pathway (M00096)
- Lycopene biosynthesis, geranylgeranyl-PP => lycopene (M00097)
- Assimilatory sulfate reduction, sulfate => H2S (M00176)
- Cytochrome c oxidase, prokaryotes (M00155)
- UDP-Glc biosynthesis, Glc => UDP-Glc (M00549)
- Glycine cleavage system (M00621)
- Isoleucine biosynthesis, threonine => 2-oxobutanoate => isoleucine (M00570)
- F-type ATPase, prokaryotes and chloroplasts (M00157)
- Phosphate acetyltransferase-acetate kinase pathway, acetyl-CoA => acetate (M00579)
- Leucine biosynthesis, 2-oxoisovalerate => 2-oxoisocaproate (M00432)
- Fatty acid biosynthesis, initiation (M00082)
- Fatty acid biosynthesis, elongation (M00083)
- Pyruvate oxidation, pyruvate => acetyl-CoA (M00307)
- Phosphatidylcholine (PC) biosynthesis, PE => PC (M00091)
- Phosphatidylethanolamine (PE) biosynthesis, PA => PS => PE (M00093)
- Arginine biosynthesis, ornithine => arginine (M00844)
- Siroheme biosynthesis, glutamyl-tRNA => siroheme (M00846)
- dTDP-L-Rha biosynthesis, Glc-1P => dTDP-L-Rha (M00793)
- Glycogen biosynthesis, glucose-1P => glycogen/starch (M00854)
- Lipoic acid biosynthesis, plants and bacteria, octanoyl-ACP => dihydrolipoyl-E2/H (M00881)
- Molybdenum cofactor biosynthesis, GTP => molybdenum cofactor (M00880)
- Proline degradation, proline => glutamate (M00970)
- GDP-L-Fuc biosynthesis, GDP-Man => GDP-L-Fuc (M01016)
- PreQ1 biosynthesis, GTP => 7-Aminomethyl-7-deazaguanine (M00988)
- UDP-GlcA/GalA biosynthesis, UDP-Glc => UDP-GlcA => UDP-GalA (M00999)
- GDP-D-Rha4N biosynthesis, Fru-6P => GDP-D-Rha4N (M01006)
- UDP-Galf biosynthesis, UDP-Glc => UDP-Galf (M01004)
- GDP-Man biosynthesis, Fru-6P => GDP-Man (M01000)

Related pathways:
- Glycolysis / Gluconeogenesis; Citrate cycle (TCA cycle); Pentose phosphate pathway; Pentose and glucuronate interconversions; Fructose and mannose metabolism; Galactose metabolism; Ascorbate and aldarate metabolism; Fatty acid biosynthesis; Fatty acid degradation; Steroid biosynthesis; Ubiquinone and other terpenoid-quinone biosynthesis; Oxidative phosphorylation; Arginine biosynthesis; Purine metabolism; Pyrimidine metabolism; Alanine, aspartate and glutamate metabolism; Glycine, serine and threonine metabolism; Monobactam biosynthesis; Cysteine and methionine metabolism; Valine, leucine and isoleucine degradation; Valine, leucine and isoleucine biosynthesis; Lysine biosynthesis; Lysine degradation; Penicillin and cephalosporin biosynthesis; Arginine and proline metabolism; Carbapenem biosynthesis; Histidine metabolism; Tyrosine metabolism; Phenylalanine metabolism; Chlorocyclohexane and chlorobenzene degradation; Benzoate degradation; Fluorobenzoate degradation; Tryptophan metabolism; Phenylalanine, tyrosine and tryptophan biosynthesis; Novobiocin biosynthesis; beta-Alanine metabolism; Taurine and hypotaurine metabolism; Selenocompound metabolism; Cyanoamino acid metabolism; D-Amino acid metabolism; Glutathione metabolism; Starch and sucrose metabolism; Other glycan degradation; Amino sugar and nucleotide sugar metabolism; Streptomycin biosynthesis; Polyketide sugar unit biosynthesis; Acarbose and validamycin biosynthesis; Lipopolysaccharide biosynthesis; O-Antigen nucleotide sugar biosynthesis; O-Antigen repeat unit biosynthesis; Exopolysaccharide biosynthesis; Peptidoglycan biosynthesis; Teichoic acid biosynthesis; Glycerolipid metabolism; Inositol phosphate metabolism; Glycerophospholipid metabolism; Ether lipid metabolism; Linoleic acid metabolism; alpha-Linolenic acid metabolism; Sphingolipid metabolism; Pyruvate metabolism; Xylene degradation; Toluene degradation; Chloroalkane and chloroalkene degradation; Naphthalene degradation; Aminobenzoate degradation; Glyoxylate and dicarboxylate metabolism; Propanoate metabolism; Styrene degradation; Butanoate metabolism; C5-Branched dibasic acid metabolism; One carbon pool by folate; Methane metabolism; Carbon fixation by Calvin cycle; Other carbon fixation pathways; Thiamine metabolism; Riboflavin metabolism; Vitamin B6 metabolism; Nicotinate and nicotinamide metabolism; Pantothenate and CoA biosynthesis; Biotin metabolism; Lipoic acid metabolism; Folate biosynthesis; Atrazine degradation; Porphyrin metabolism; Terpenoid backbone biosynthesis; Carotenoid biosynthesis; Pinene, camphor and geraniol degradation; Sesquiterpenoid and triterpenoid biosynthesis; Nitrogen metabolism; Sulfur metabolism; Biosynthesis of various plant secondary metabolites; Biosynthesis of unsaturated fatty acids
